Gut microbiome atlas model msp_0562: Valine, leucine and isoleucine degradation
Organism: Enorma massiliensis (metagenomic species pangenome msp_0562)
3 reactions.
The model file names no subsystems; reactions are grouped by the subsystem or pathway that their identifiers have in BiGG, VMH, KEGG or MetaCyc, so a group may be only a fragment of its pathway.

- 2-Oxoglutarate + L-Leucine <-> L-Glutamate + 4MOP in the cytosol. L-Leucine:2-oxoglutarate aminotransferase (EC 2.6.1.42, 2.6.1.6, 2.6.1.67), no gene assigned.
- 2-Oxoglutarate + L-Valine <-> L-Glutamate + 3-Methyl-2-oxobutanoate in the cytosol. L-Valine:2-oxoglutarate aminotransferase (EC 2.6.1.42, 2.6.1.6), no gene assigned.
- 2-Oxoglutarate + L-Isoleucine <-> L-Glutamate + 3MOP in the cytosol. L-Isoleucine:2-oxoglutarate aminotransferase (EC 2.6.1.42), no gene assigned.